4-aminophenol degradation in an organism or community that the file does not name
Subsystem of filtered-Reactions.tbl (DriesClose/Validation-PaRMMoSaHN), a genome-scale metabolic model of an organism or community that the file does not name. It holds 3 reactions and 1 gene.

1. 3-oxoadipate:NAD+ oxidoreductase, EC 1.3.1.32
   H+ + NADH + Maleylacetate → NAD + 3-Oxoadipate  (cytosol)
   Genes: BCPNCO_18690

2. 3-oxoadipate:NADP+ oxidoreductase, EC 1.3.1.32
   H+ + NADPH + Maleylacetate → NADP + 3-Oxoadipate  (cytosol)
   Genes: BCPNCO_18690

3. maleylacetate reductase, EC 1.3.1.32
   H+ + NADH + 5-Methylmaleylacetate → NAD + 2-Methyl-3-oxoadipate  (cytosol)
   Genes: BCPNCO_18690